model_updatedBiggDatabase (BioSystemsUM/bit-analysis): Reactions with no subsystem (part 4 of 4)
Organism: an organism or community that the file does not name
564 reactions and 335 genes.

416. 2.0amet c+uppg3 c→2.0ahcys c+dscl c+h c (UPP3MT__cytop), EC 2.1.1.107
   uppg3 c Uroporphyrinogen III + 2 amet c S-Adenosyl-L-methionine => 2 ahcys c S-Adenosyl-L-homocysteine + h c H+ + dscl c Dihydrosirohydrochlorin  (cytosol)
   Genes: WP_004087438

417. amet c+2ombz c→ahcys c+h c+2ommb c (URFGTT__cytop), EC 2.1.1.163, 2.1.1.201
   2ombz c 2-Octaprenyl-6-methoxy-1,4-benzoquinone + amet c S-Adenosyl-L-methionine => 2ommb c 2-Octaprenyl-3-methyl-6-methoxy-1,4-benzoquinone + ahcys c S-Adenosyl-L-homocysteine + h c H+  (cytosol)
   Genes: WP_004086411

418. 2ohph c+amet c→2omph c+ahcys c+h c (OHPHM__cytop), EC 2.1.1.222
   2ohph c 2-Octaprenyl-6-hydroxyphenol + amet c S-Adenosyl-L-methionine => ahcys c S-Adenosyl-L-homocysteine + h c H+ + 2omph c 2-Octaprenyl-6-methoxyphenol  (cytosol)
   Genes: WP_004089264

419. 2omph c+0.5o2 c→2ombzl c (OMPHHX__cytop)
   2omph c 2-Octaprenyl-6-methoxyphenol + 0.5 o2 c O2 O2 => 2ombzl c 2-Octaprenyl-6-methoxy-1,4-benzoquinol  (cytosol)
   Genes: WP_004090961 or WP_004090027

420. amet c+dmtphllqne c→ahcys c+h c+phllqne c (DMTPHT__cytop), EC 2.1.1.163
   dmtphllqne c Demethylphylloquinone + amet c S-Adenosyl-L-methionine => ahcys c S-Adenosyl-L-homocysteine + h c H+ + phllqne c Phylloquinone  (cytosol)
   Genes: WP_004086411

421. dtdpglu c⇌dtdpgal c (UDG4EP__cytop)
   dtdpglu c DTDPglucose <=> dtdpgal c Dtdp-galactose  (cytosol)
   Genes: WP_004089657

422. grdp c+7.0ipdp c→7.0ppi c+npdp c (NPDPS__cytop)
   grdp c Geranyl diphosphate + 7 ipdp c Isopentenyl diphosphate => npdp c All-trans-Nonaprenyl diphosphate + 7 ppi c Diphosphate  (cytosol)
   Genes: WP_011098351

423. 4hbz c+npdp c→ppi c+3nphb c (HBZNPT__cytop)
   npdp c All-trans-Nonaprenyl diphosphate + 4hbz c 4-Hydroxybenzoate => 3nphb c 3-Nonaprenyl-4-hydroxybenzoate + ppi c Diphosphate  (cytosol)
   Genes: WP_012382557

424. frdp c+ipdp c→ppi c+ggdp c (FRTT__cytop), EC 2.5.1.29
   frdp c Farnesyl diphosphate + ipdp c Isopentenyl diphosphate => ggdp c Geranylgeranyl diphosphate C20H33O7P2 + ppi c Diphosphate  (cytosol)
   Genes: WP_004087914

425. cdpdhdecg c+glyc3p c→cmp c+h c+pgp160 c (PGSA160__cytop), EC 2.7.8.5
   cdpdhdecg c CDP-1,2-dihexadecanoylglycerol + glyc3p c Glycerol 3-phosphate => h c H+ + cmp c CMP C9H12N3O8P + pgp160 c Phosphatidylglycerophosphate (dihexadecanoyl, n-C16:0)  (cytosol)
   Genes: WP_004088424

426. glyc3p c+mqn8 c→dhap c+mql8 c (G3PD6__cytop)
   glyc3p c Glycerol 3-phosphate + mqn8 c Menaquinone 8 => mql8 c Menaquinol 8 + dhap c Dihydroxyacetone phosphate  (cytosol)
   Genes: WP_004572951

427. glyc3p c+mqn7 c⇌dhap c+mql7 c (G3PD4__cytop)
   mqn7_c_Menaquinone 7 C46H64O2 + glyc3p c Glycerol 3-phosphate <=> mql7_c_Menaquinol 7 C46H66O2 + dhap c Dihydroxyacetone phosphate  (cytosol)
   Genes: WP_004572951

428. glyc3p c+q8 c→dhap c+q8h2 c (G3PD5__cytop)
   glyc3p c Glycerol 3-phosphate + q8 c Ubiquinone-8 => q8h2 c Ubiquinol-8 + dhap c Dihydroxyacetone phosphate  (cytosol)
   Genes: WP_004572951

429. glyc3p c+cdp12dgr1819Z160 c→cmp c+h c+pgp1819Z160 c (PGPS_OLE_PALM__cytop)
   glyc3p c Glycerol 3-phosphate + cdp12dgr1819Z160 c CDP-1-(11Z)-octadecenoyl,2-hexadecanoyl-sn-glycerol => h c H+ + cmp c CMP C9H12N3O8P + pgp1819Z160 c Phosphatidylglycerophosphate (1-(9Z)-octadecenoyl,2-hexadecanoyl, 18:1(9Z)/16:0)  (cytosol)
   Genes: WP_004088424

430. accoa c+glyc3p c→coa c+aglp c (G3PA__cytop)
   accoa c Acetyl-CoA + glyc3p c Glycerol 3-phosphate => aglp c 1-acyl-sn-glycerol 3-phosphate + coa c Coenzyme A  (cytosol)
   Genes: WP_004089024

431. ckdo c+kdolipid4 c→cmp c+h c+kdo2lipid4 c (MOAT2__cytop), EC 2.4.99.13
   kdolipid4 c KDO-lipid IV(A) + ckdo c CMP-3-deoxy-D-manno-octulosonate => h c H+ + cmp c CMP C9H12N3O8P + kdo2lipid4 c KDO(2)-lipid IV(A)  (cytosol)
   Genes: WP_004090203

432. ametam c+ptrc c→5mta c+h c+spmd c (SPMS__cytop), EC 2.5.1.16
   ametam c S-Adenosylmethioninamine + ptrc c Putrescine => h c H+ + spmd c Spermidine + 5mta c 5-Methylthioadenosine  (cytosol)
   Genes: WP_004090129

433. ametam c+spmd c→5mta c+h c+sprm c (SPRMS__cytop), EC 2.5.1.22, 2.5.1.16
   ametam c S-Adenosylmethioninamine + spmd c Spermidine => h c H+ + sprm c Spermine C10H30N4 + 5mta c 5-Methylthioadenosine  (cytosol)
   Genes: WP_004090129

434. lpam c+hethmpp c⇌thmpp c+adhlam c (ACLS_d__cytop)
   hethmpp_c_Hydroxy ethyl Thiamin diphosphate + lpam_c_Lipoamide C8H15NOS2 <=> adhlam c S-Acetyldihydrolipoamide + thmpp c Thiamine diphosphate  (cytosol)
   Genes: WP_004083567

435. atp c+dnad c+gln L c+h2o c→amp c+glu L c+h c+nad c+ppi c (NADS2__cytop), EC 6.3.5.1
   dnad c Deamino-NAD+ + atp c ATP C10H12N5O13P3 + h2o c H2O H2O + gln L c L-Glutamine => amp c AMP C10H12N5O7P + h c H+ + glu L c L-Glutamate + nad c Nicotinamide adenine dinucleotide + ppi c Diphosphate  (cytosol)
   Genes: WP_011097471

436. chor c+gln L c→4adcho c+glu L c (ADCS__cytop), EC 2.6.1.85
   chor c Chorismate + gln L c L-Glutamine => 4adcho c 4-amino-4-deoxychorismate + glu L c L-Glutamate  (cytosol)
   Genes: WP_004089531

437. atp c+gln L c+trnagln c→amp c+glntrna c+ppi c (GLNTRS__cytop), EC 6.1.1.18
   trnagln c TRNA(Gln) + atp c ATP C10H12N5O13P3 + gln L c L-Glutamine => amp c AMP C10H12N5O7P + ppi c Diphosphate + glntrna c L-Glutaminyl-tRNA(Gln)  (cytosol)
   Genes: WP_004090430

438. gln L c+prlp c→aicar c+eig3p c+glu L c+h c (IG3PS__cytop)
   prlp c 5-[(5-phospho-1-deoxyribulos-1-ylamino)methylideneamino]-1-(5-phosphoribosyl)imidazole-4-carboxamide + gln L c L-Glutamine => aicar c 5-Amino-1-(5-Phospho-D-ribosyl)imidazole-4-carboxamide + h c H+ + glu L c L-Glutamate + eig3p c D-erythro-1-(Imidazol-4-yl)glycerol 3-phosphate  (cytosol)
   Genes: (WP_004089217 and WP_011098001) or WP_004089217 or WP_011098001

439. atp c+gln L c+h2o c+xmp c→amp c+glu L c+gmp c+2.0h c+ppi c (GMPS2__cytop), EC 6.3.5.2
   atp c ATP C10H12N5O13P3 + h2o c H2O H2O + xmp c Xanthosine 5'-phosphate + gln L c L-Glutamine => amp c AMP C10H12N5O7P + 2 h c H+ + gmp c GMP C10H12N5O8P + glu L c L-Glutamate + ppi c Diphosphate  (cytosol)
   Genes: WP_011097918

440. gmp c+h2o c→gsn c+pi c (NTD9__cytop), EC 3.1.3.5
   gmp c GMP C10H12N5O8P + h2o c H2O H2O => pi c Phosphate + gsn c Guanosine  (cytosol)
   Genes: WP_118853430

441. atp c+gmp c⇌adp c+gdp c (GK1__cytop), EC 2.7.4.8
   gmp c GMP C10H12N5O8P + atp c ATP C10H12N5O13P3 <=> adp c ADP C10H12N5O10P2 + gdp c GDP C10H12N5O11P2  (cytosol)
   Genes: WP_004089638

442. 2.0atp c+gln L c+h2o c+hco3 c→2.0adp c+cbp c+glu L c+2.0h c+pi c (CBPS__cytop), EC 6.3.5.5
   2 atp c ATP C10H12N5O13P3 + h2o c H2O H2O + hco3 c Bicarbonate + gln L c L-Glutamine => pi c Phosphate + 2 adp c ADP C10H12N5O10P2 + 2 h c H+ + glu L c L-Glutamate + cbp c Carbamoyl phosphate  (cytosol)
   Genes: WP_012382597 and WP_011098259

443. asp L c+cbp c→cbasp c+h c+pi c (ASPCT__cytop), EC 2.1.3.2
   asp L c L-Aspartate + cbp c Carbamoyl phosphate => pi c Phosphate + h c H+ + cbasp c N-Carbamoyl-L-aspartate  (cytosol)
   Genes: WP_011098159

444. atp c+skm c→adp c+h c+skm5p c (SHKK__cytop), EC 2.7.1.71
   skm c Shikimate + atp c ATP C10H12N5O13P3 => adp c ADP C10H12N5O10P2 + h c H+ + skm5p c Shikimate 5-phosphate  (cytosol)
   Genes: WP_004089637

445. fe2 c+scl c→3.0h c+sheme c (SHCHF__cytop), EC 4.99.1.4
   scl c Sirohydrochlorin + fe2 c Fe2+ mitochondria => sheme c Siroheme C42H36FeN4O16 + 3 h c H+  (cytosol)
   Genes: WP_004087438

446. 3hpalmACP c→h2o c+tpalm2eACP c (3HAD160__cytop), EC 2.3.1.86, 2.3.1.85, 4.2.1.59, 4.2.1.61
   3hpalmACP c R-3-hydroxypalmitoyl-[acyl-carrier protein] => h2o c H2O H2O + tpalm2eACP c Trans-Hexadec-2-enoyl-[acyl-carrier protein]  (cytosol)
   Genes: WP_004090967

447. atp c+ile L c+trnaile c→amp c+iletrna c+ppi c (ILETRS__cytop), EC 6.1.1.5
   ile L c L-Isoleucine + trnaile c TRNA(Ile) + atp c ATP C10H12N5O13P3 => amp c AMP C10H12N5O7P + iletrna c L-Isoleucyl-tRNA(Ile) + ppi c Diphosphate  (cytosol)
   Genes: WP_011097794

448. atp c+trnatyr c+tyr L c→amp c+ppi c+tyrtrna c (TYRTRS__cytop), EC 6.1.1.1
   trnatyr c TRNA(Tyr) + tyr L c L-Tyrosine + atp c ATP C10H12N5O13P3 => amp c AMP C10H12N5O7P + tyrtrna c L-Tyrosyl-tRNA(Tyr) + ppi c Diphosphate  (cytosol)
   Genes: WP_004087286

449. man6p c⇌f6p c (MAN6PI__cytop), EC 5.3.1.8
   man6p c D-Mannose 6-phosphate <=> f6p c D-Fructose 6-phosphate  (cytosol)
   Genes: WP_004086550

450. g6p c⇌f6p c (PGI__cytop), EC 5.3.1.9
   g6p c D-Glucose 6-phosphate <=> f6p c D-Fructose 6-phosphate  (cytosol)
   Genes: WP_011098118

451. 3ig3p c→g3p c+indole c (TRPS3__cytop), EC 4.1.2.8, 4.2.1.20
   3ig3p c C'-(3-Indolyl)-glycerol 3-phosphate => g3p c Glyceraldehyde 3-phosphate + indole c Indole  (cytosol)
   Genes: (WP_004091208 and WP_004087601) or WP_004091208

452. indole c+ser L c→h2o c+trp L c (TRPS2__cytop), EC 4.2.1.122, 4.2.1.20
   indole c Indole + ser L c L-Serine => trp L c L-Tryptophan + h2o c H2O H2O  (cytosol)
   Genes: (WP_004091208 and WP_004087601) or WP_004087601

453. 3hoctaACP c→h2o c+toctd2eACP c (3HAD180__cytop), EC 4.2.1.61
   3hoctaACP c (R)-3-Hydroxyoctadecanoyl-[acyl-carrier protein] => toctd2eACP c Trans-octadec-2-enoyl-[acyl-carrier protein] + h2o c H2O H2O  (cytosol)
   Genes: WP_004090967

454. LalaDgluMdap c+atp c+uamr c→adp c+h c+pi c+ugmd c (UM3PL__cytop)
   uamr c UDP-N-acetylmuramate + LalaDgluMdap c L-alanine-D-glutamate-meso-2,6-diaminoheptanedioate + atp c ATP C10H12N5O13P3 => pi c Phosphate + adp c ADP C10H12N5O10P2 + h c H+ + ugmd c UDP-N-acetylmuramoyl-L-alanyl-D-gamma-glutamyl-meso-2,6-diaminopimelate  (cytosol)
   Genes: WP_004085093 or WP_011098027

455. LalaDgluMdapDala c+atp c+uamr c→adp c+h c+pi c+um4p c (UM4PL__cytop)
   uamr c UDP-N-acetylmuramate + LalaDgluMdapDala c L-alanine-D-glutamate-meso-2,6-diaminoheptanedioate-D-alanine + atp c ATP C10H12N5O13P3 => pi c Phosphate + adp c ADP C10H12N5O10P2 + h c H+ + um4p c UDP-N-acetylmuramoyl-L-alanyl-D-gamma-glutamyl-meso-2,6-diaminopimelate-D-alanine  (cytosol)
   Genes: WP_004085093 or WP_011098027

456. uacgam c⇌uacgala c (UAG4E__cytop), EC 5.1.3.2, 5.1.3.7
   uacgam c UDP-N-acetyl-D-glucosamine <=> uacgala_c_UDP N acetyl D galactosamine C17H25N3O17P2  (cytosol)
   Genes: WP_011098060 or WP_004090024 or WP_004088816

457. dtmp c+h2o c→pi c+thymd c (NTD5__cytop), EC 3.1.3.5, 3.1.3.89, 3.1.3.35
   dtmp c DTMP C10H13N2O8P + h2o c H2O H2O => pi c Phosphate + thymd c Thymidine C10H14N2O5  (cytosol)
   Genes: WP_118853430

458. h2o c+u3aga HP c→ac c+u3hga HP c (UHGADA_HP__cytop)
   u3aga HP c UDP-3-O-(3-hydroxypalmetoyl)-N-acetylglucosamine + h2o c H2O H2O => ac c Acetate + u3hga HP c UDP-3-O(3-hydroxypalmetoyl)-D-glucosamine  (cytosol)
   Genes: WP_004087995

459. air c+atp c+hco3 c→5caiz c+adp c+h c+pi c (AIRC2__cytop), EC 6.3.4.18
   air c 5-amino-1-(5-phospho-D-ribosyl)imidazole + atp c ATP C10H12N5O13P3 + hco3 c Bicarbonate => pi c Phosphate + adp c ADP C10H12N5O10P2 + h c H+ + 5caiz c 5-phosphoribosyl-5-carboxyaminoimidazole  (cytosol)
   Genes: WP_004089781

460. air c+atp c+co2 c+h2o c→5aizc c+adp c+2.0h c+pi c (AIRC1__cytop)
   co2 c CO2 CO2 + air c 5-amino-1-(5-phospho-D-ribosyl)imidazole + atp c ATP C10H12N5O13P3 + h2o c H2O H2O => pi c Phosphate + adp c ADP C10H12N5O10P2 + 2 h c H+ + 5aizc c 5-amino-1-(5-phospho-D-ribosyl)imidazole-4-carboxylate  (cytosol)
   Genes: WP_004089781 and WP_004087936

461. h2o c+udcpdp c→h c+pi c+udcpp c (UDCPDP__cytop)
   udcpdp c Undecaprenyl diphosphate + h2o c H2O H2O => pi c Phosphate + h c H+ + udcpp c Undecaprenyl phosphate  (cytosol)
   Genes: WP_004090354

462. udcpp c+ugmda c→uagmda c+ump c (PAPPT3__cytop), EC 2.7.8.13
   udcpp c Undecaprenyl phosphate + ugmda c UDP-N-acetylmuramoyl-L-alanyl-D-glutamyl-meso-2,6-diaminopimeloyl-D-alanyl-D-alanine => uagmda c Undecaprenyl-diphospho-N-acetylmuramoyl-L-alanyl-D-glutamyl-meso-2,6-diaminopimeloyl-D-alanyl-D-alanine + ump c UMP C9H11N2O9P  (cytosol)
   Genes: WP_011098240

463. udpg c⇌udpgal c (UDPG4E__cytop), EC 5.1.3.2
   udpg c UDPglucose <=> udpgal c UDPgalactose  (cytosol)
   Genes: WP_011098060 or WP_004088816 or WP_004089657

464. pran c→2cpr5p c (PRAIi__cytop), EC 5.3.1.24
   pran c N-(5-Phospho-D-ribosyl)anthranilate => 2cpr5p c 1-(2-Carboxyphenylamino)-1-deoxy-D-ribulose 5-phosphate  (cytosol)
   Genes: WP_004087917

465. atp c+thmmp c→adp c+thmpp c (TMPK__cytop), EC 2.7.4.16
   thmmp c Thiamin monophosphate + atp c ATP C10H12N5O13P3 => adp c ADP C10H12N5O10P2 + thmpp c Thiamine diphosphate  (cytosol)
   Genes: WP_011098117

466. dxyl5p c+thissh c+imgly c→h c+2.0h2o c+this c+2c4mthzep c (DXYTST__cytop)
   thissh c Thiamine biosynthesis intermediate 5 + dxyl5p c 1-deoxy-D-xylulose 5-phosphate + imgly c Iminoglycine => h c H+ + this c Thiamine biosynthesis intermediate 1 + 2c4mthzep c 2-[(2R,5Z)-2-Carboxy-4-methylthiazol-5(2H)-ylidene]ethyl phosphate + 2 h2o c H2O H2O  (cytosol)
   Genes: WP_004087400

467. atp c+glyc c→adp c+glyc3p c+h c (GLYK__cytop), EC 2.7.1.30
   glyc c Glycerol + atp c ATP C10H12N5O13P3 => adp c ADP C10H12N5O10P2 + h c H+ + glyc3p c Glycerol 3-phosphate  (cytosol)
   Genes: WP_004089511

468. 23dhmb c→3mob c+h2o c (DHAD1__cytop), EC 4.2.1.9
   23dhmb c (R)-2,3-Dihydroxy-3-methylbutanoate => 3mob c 3-Methyl-2-oxobutanoate + h2o c H2O H2O  (cytosol)
   Genes: WP_004089938 or WP_004084687

469. atp c+didp c⇌adp c+ditp c (NDPK10__cytop), EC 2.7.4.6
   didp c DIDP; 2'-deoxyinosine-5'-diphosphate(3-) + atp c ATP C10H12N5O13P3 <=> ditp c DITP(4-) + adp c ADP C10H12N5O10P2  (cytosol)
   Genes: WP_004089711

470. ditp c+h2o c→dimp c+h c+ppi c (NTPP10__cytop), EC 3.6.1.66
   ditp c DITP(4-) + h2o c H2O H2O => h c H+ + dimp c DIMP C10H12N4O7P + ppi c Diphosphate  (cytosol)
   Genes: WP_011097995

471. taur c+glu5pept c→peptide c+glu5t c (GGTP1__cytop)
   glu5pept c 5-l-glutamyl-peptide + taur c Taurine C2H7NO3S => glu5t c 5-l-glutamyl-taurine + peptide_c_TRNA charged with amino acids for peptide synthesis  (cytosol)
   Genes: WP_038231892

472. h2o c+o2 c+pyam5p c→h2o2 c+nh4 c+pydx5p c (PYAM5PO__cytop), EC 1.4.3.5
   pyam5p c Pyridoxamine 5'-phosphate + h2o c H2O H2O + o2 c O2 O2 => h2o2 c Hydrogen peroxide + pydx5p c Pyridoxal 5'-phosphate + nh4 c Ammonium  (cytosol)
   Genes: WP_004090977

473. atp c+trnaval c+val L c→amp c+ppi c+valtrna c (VALTRS__cytop), EC 6.1.1.9
   trnaval c TRNA(Val) + val L c L-Valine + atp c ATP C10H12N5O13P3 => amp c AMP C10H12N5O7P + valtrna c L-Valyl-tRNA(Val) + ppi c Diphosphate  (cytosol)
   Genes: WP_004089675

474. r1p c⇌r5p c (PPM__cytop), EC 5.4.2.7, 5.4.2.2
   r1p c Alpha-D-Ribose 1-phosphate <=> r5p c Alpha-D-Ribose 5-phosphate  (cytosol)
   Genes: WP_049767183 or WP_004085832 or WP_004089215

475. r5p c⇌ru5p D c (RPI__cytop), EC 5.3.1.6
   r5p c Alpha-D-Ribose 5-phosphate <=> ru5p D c D-Ribulose 5-phosphate  (cytosol)
   Genes: WP_011098371

476. ru5p D c→db4p c+for c+h c (DB4PS__cytop), EC 4.1.99.12
   ru5p D c D-Ribulose 5-phosphate => for c Formate + h c H+ + db4p c 3,4-dihydroxy-2-butanone 4-phosphate  (cytosol)
   Genes: WP_012382757

477. 4r5au c+db4p c→dmlz c+2.0h2o c+pi c (RBFSa__cytop), EC 2.5.1.78, 2.5.1.9
   db4p c 3,4-dihydroxy-2-butanone 4-phosphate + 4r5au c 4-(1-D-Ribitylamino)-5-aminouracil => pi c Phosphate + dmlz c 6,7-Dimethyl-8-(1-D-ribityl)lumazine + 2 h2o c H2O H2O  (cytosol)
   Genes: WP_012382464 or (WP_011097961 and WP_012382464)

478. 2.0dmlz c→4r5au c+ribflv c (RBFSb__cytop), EC 2.5.1.9
   2 dmlz c 6,7-Dimethyl-8-(1-D-ribityl)lumazine => ribflv c Riboflavin C17H20N4O6 + 4r5au c 4-(1-D-Ribitylamino)-5-aminouracil  (cytosol)
   Genes: WP_011097961 or (WP_011097961 and WP_012382464)

479. atp c+ribflv c→adp c+fmn c+h c (RBFK__cytop), EC 2.7.1.26
   ribflv c Riboflavin C17H20N4O6 + atp c ATP C10H12N5O13P3 => adp c ADP C10H12N5O10P2 + h c H+ + fmn c FMN C17H19N4O9P  (cytosol)
   Genes: WP_004090262

480. fmn c+h2o c→pi c+ribflv c (ACP1_FMN__cytop), EC 3.1.3.2, 3.1.3.102
   fmn c FMN C17H19N4O9P + h2o c H2O H2O => pi c Phosphate + ribflv c Riboflavin C17H20N4O6  (cytosol)
   Genes: WP_118853430

481. ru5p D c⇌ara5p c (A5PISO__cytop), EC 5.3.1.13
   ru5p D c D-Ribulose 5-phosphate <=> ara5p c D-Arabinose 5-phosphate  (cytosol)
   Genes: WP_004089192

482. ru5p D c⇌xu5p D c (RPE__cytop), EC 5.1.3.1
   ru5p D c D-Ribulose 5-phosphate <=> xu5p D c D-Xylulose 5-phosphate  (cytosol)
   Genes: WP_172632659

483. atp c+12dgr HP c→adp c+h c+pa Hp c (DAGK_HP__cytop)
   12dgr HP c 1,2-Diacylglycerol Hp specific + atp c ATP C10H12N5O13P3 => adp c ADP C10H12N5O10P2 + h c H+ + pa Hp c Phosphatidic acid Hp specific  (cytosol)
   Genes: WP_004088180

484. dhnpt c⇌gcald c+2ahhmp c (DHNPA_1__cytop)
   dhnpt c Dihydroneopterin <=> 2ahhmp c 2 Amino 4 hydroxy 6 hydroxymethyl 7 8 dihydropteridine C7H9N5O2 + gcald c Glycolaldehyde  (cytosol)
   Genes: WP_004085458

485. 4abz c+2ahhmp c→dhpt c+h2o c (DHPS__cytop)
   2ahhmp c 2 Amino 4 hydroxy 6 hydroxymethyl 7 8 dihydropteridine C7H9N5O2 + 4abz c 4-Aminobenzoate => dhpt c Dihydropteroate + h2o c H2O H2O  (cytosol)
   Genes: WP_012382549

486. atp c+2ahhmp c→amp c+h c+2ahhmd c (HPPK__cytop)
   2ahhmp c 2 Amino 4 hydroxy 6 hydroxymethyl 7 8 dihydropteridine C7H9N5O2 + atp c ATP C10H12N5O13P3 => amp c AMP C10H12N5O7P + h c H+ + 2ahhmd c 2 Amino 4 hydroxy 6 hydroxymethyl 7 8 dihydropteridine diphosphate C7H8N5O8P2  (cytosol)
   Genes: WP_004088581

487. 4abz c+2ahhmd c→dhpt c+ppi c (FOLD3__cytop), EC 2.5.1.15
   4abz c 4-Aminobenzoate + 2ahhmd c 2 Amino 4 hydroxy 6 hydroxymethyl 7 8 dihydropteridine diphosphate C7H8N5O8P2 => dhpt c Dihydropteroate + ppi c Diphosphate  (cytosol)
   Genes: WP_012382549

488. 4abz c+2ahhmd c→dhpt c (DHPSSS__cytop)
   4abz c 4-Aminobenzoate + 2ahhmd c 2 Amino 4 hydroxy 6 hydroxymethyl 7 8 dihydropteridine diphosphate C7H8N5O8P2 => dhpt c Dihydropteroate  (cytosol)
   Genes: WP_012382549

489. atp c+glc D c→adp c+g6p c+h c (HEX1__cytop), EC 2.7.1.2, 2.7.1.1
   glc D c D-Glucose + atp c ATP C10H12N5O13P3 => adp c ADP C10H12N5O10P2 + h c H+ + g6p c D-Glucose 6-phosphate  (cytosol)
   Genes: WP_012382458 or WP_011098041

490. g1p c⇌g6p c (PGMT__cytop), EC 5.4.2.8, 5.4.2.5, 5.4.2.2
   g1p c D-Glucose 1-phosphate <=> g6p c D-Glucose 6-phosphate  (cytosol)
   Genes: WP_049767183 or WP_004085832 or WP_004089215

491. g6p c→g6p B c (G6PI__cytop), EC 5.3.1.9, 5.1.3.15
   g6p c D-Glucose 6-phosphate => g6p B c Beta D glucose 6 phosphate C6H11O9P  (cytosol)
   Genes: WP_011098118

492. h2o c+xtp c→h c+ppi c+xmp c (NTPP11__cytop), EC 3.6.1.66
   xtp c XTP + h2o c H2O H2O => h c H+ + ppi c Diphosphate + xmp c Xanthosine 5'-phosphate  (cytosol)
   Genes: WP_011097995

493. h2o c+xmp c→pi c+xtsn c (NTD10__cytop), EC 3.1.3.5
   h2o c H2O H2O + xmp c Xanthosine 5'-phosphate => pi c Phosphate + xtsn c Xanthosine  (cytosol)
   Genes: WP_118853430

494. atp c+dtdp c⇌adp c+dttp c (NDPK4__cytop), EC 2.7.4.6
   dtdp c DTDP C10H13N2O11P2 + atp c ATP C10H12N5O13P3 <=> adp c ADP C10H12N5O10P2 + dttp c DTTP C10H13N2O14P3  (cytosol)
   Genes: WP_004089711

495. glu5pept c+smscys c→peptide c+gglusem c (GGTP2__cytop)
   glu5pept c 5-l-glutamyl-peptide + smscys c Se-methylselenocysteine => gglusem c Gamma-gamma-se-methylselenocysteine + peptide_c_TRNA charged with amino acids for peptide synthesis  (cytosol)
   Genes: WP_038231892

496. gtp c+h2o c→ahdt c+for c+h c (GTPCI__cytop), EC 3.5.4.16
   h2o c H2O H2O + gtp c GTP C10H12N5O14P3 => for c Formate + h c H+ + ahdt c 2-Amino-4-hydroxy-6-(erythro-1,2,3-trihydroxypropyl)dihydropteridine triphosphate  (cytosol)
   Genes: WP_004090711

497. murein5p5p5p p→2.0ala D p+murein5px4px4p p (MCTP2App__cytop)
   murein5p5p5p p Three linked disacharide pentapeptide murein units (uncrosslinked, middle of chain) => 2 ala D p D-Alanine + murein5px4px4p p Three disacharide linked murein units (pentapeptide crosslinked tetrapeptide (A2pm->D-ala) tetrapeptide corsslinked tetrapeptide (A2pm->D-ala)) (middle of chain)  (periplasm)
   Genes: WP_011097671 or WP_004087780

498. 2p4c2me c→2mecdp c+cmp c (MECDPS__cytop), EC 4.6.1.12
   2p4c2me c 2-phospho-4-(cytidine 5'-diphospho)-2-C-methyl-D-erythritol => cmp c CMP C9H12N3O8P + 2mecdp c 2-C-methyl-D-erythritol 2,4-cyclodiphosphate  (cytosol)
   Genes: WP_061278149

499. asp L c→fum c+nh4 c (ASPT__cytop), EC 4.3.1.1
   asp L c L-Aspartate => fum c Fumarate + nh4 c Ammonium  (cytosol)
   Genes: WP_011098038

500. atp c+gdp c⇌adp c+gtp c (NDPK1__cytop), EC 2.7.4.6
   gdp c GDP C10H12N5O11P2 + atp c ATP C10H12N5O13P3 <=> adp c ADP C10H12N5O10P2 + gtp c GTP C10H12N5O14P3  (cytosol)
   Genes: WP_004089711

501. h2o c+mi3p D c→inost c+pi c (MI3PP__cytop), EC 3.1.3.25
   mi3p D c 1D-myo-Inositol 3-phosphate + h2o c H2O H2O => pi c Phosphate + inost c Myo-Inositol  (cytosol)
   Genes: WP_004572927

502. atp c+lys L c+trnalys c→amp c+lystrna c+ppi c (LYSTRS__cytop), EC 6.1.1.6
   trnalys c TRNA(Lys) + lys L c L-Lysine + atp c ATP C10H12N5O13P3 => amp c AMP C10H12N5O7P + ppi c Diphosphate + lystrna c L-Lysine-tRNA (Lys)  (cytosol)
   Genes: WP_012382731 or WP_011097556

503. acser c+seln c→ac c+2.0h c+selcys c (ACSERL__cytop), EC 2.5.1.47
   acser c O-Acetyl-L-serine + seln c Selenide => ac c Acetate + 2 h c H+ + selcys c Selenocysteine  (cytosol)
   Genes: WP_004090730

504. murein5p5p p→ala D p+murein5px4p p (MCTP1App__cytop)
   murein5p5p p Two linked disacharide pentapeptide murein units (uncrosslinked, middle of chain) => ala D p D-Alanine + murein5px4p p Two disacharide linked murein units, pentapeptide crosslinked tetrapeptide (A2pm->D-ala) (middle of chain)  (periplasm)
   Genes: WP_011097671 or WP_004087780

505. dhor S c+mqn8 c→mql8 c+orot c (DHORD5__cytop)
   mqn8 c Menaquinone 8 + dhor S c (S)-Dihydroorotate => mql8 c Menaquinol 8 + orot c Orotate C5H3N2O4  (cytosol)
   Genes: WP_004084759

506. dcmp c+h2o c→dcyt c+pi c (NTD3__cytop), EC 3.1.3.5, 3.1.3.89
   dcmp c DCMP C9H12N3O7P + h2o c H2O H2O => pi c Phosphate + dcyt c Deoxycytidine  (cytosol)
   Genes: WP_118853430

507. asp L c+atp c+trnaasp c→amp c+asptrna c+ppi c (ASPTRS__cytop), EC 6.1.1.12, 6.1.1.23
   trnaasp c TRNA(Asp) + asp L c L-Aspartate + atp c ATP C10H12N5O13P3 => amp c AMP C10H12N5O7P + asptrna c L-Aspartyl-tRNA(Asp) + ppi c Diphosphate  (cytosol)
   Genes: WP_004088294

508. cdpdhdecg c+ser L c→cmp c+h c+ps160 c (PSSA160__cytop), EC 2.7.8.8
   cdpdhdecg c CDP-1,2-dihexadecanoylglycerol + ser L c L-Serine => ps160 c Phosphatidylserine (dihexadecanoyl, n-C16:0) + h c H+ + cmp c CMP C9H12N3O8P  (cytosol)
   Genes: WP_004090050

509. 3hbcoa R c⇌b2coa c+h2o c (HBCHLR__cytop), EC 4.2.1.55
   3hbcoa R c (R)-3-Hydroxybutyryl-CoA <=> b2coa c Crotonoyl-CoA + h2o c H2O H2O  (cytosol)
   Genes: WP_011097867

510. preq1 c→preqtrna c (QUERT__cytop)
   preq1 c 7-aminomethyl-7-deazaguanine => preqtrna c 7-aminomethyl-7-deazaguaninyl tRNA  (cytosol)
   Genes: WP_004090506

511. gtp c+h2o c→gmp c+h c+ppi c (NTPP2__cytop), EC 3.6.1.8, 3.6.1.9
   h2o c H2O H2O + gtp c GTP C10H12N5O14P3 => h c H+ + gmp c GMP C10H12N5O8P + ppi c Diphosphate  (cytosol)
   Genes: WP_011097995

512. h2o c+ppgpp c→gdp c+ppi c (PPGPPDP__cytop), EC 3.1.7.2
   ppgpp c Guanosine 3',5'-bis(diphosphate) + h2o c H2O H2O => gdp c GDP C10H12N5O11P2 + ppi c Diphosphate  (cytosol)
   Genes: WP_004090108

513. ap4a c+h2o c→2.0adp c+2.0h c (AP4AH__cytop), EC 3.6.1.41
   h2o c H2O H2O + ap4a c P1,P4-Bis(5'-adenosyl) tetraphosphate => 2 adp c ADP C10H12N5O10P2 + 2 h c H+  (cytosol)
   Genes: WP_004089022

514. amp c+atp c⇌2.0adp c (ADK1__cytop), EC 2.7.4.3
   amp c AMP C10H12N5O7P + atp c ATP C10H12N5O13P3 <=> 2 adp c ADP C10H12N5O10P2  (cytosol)
   Genes: WP_004089324

515. atp c+gtp c→amp c+gdptp c+h c (GTPDPK__cytop), EC 2.7.6.5
   atp c ATP C10H12N5O13P3 + gtp c GTP C10H12N5O14P3 => amp c AMP C10H12N5O7P + gdptp c Guanosine 3'-diphosphate 5'-triphosphate + h c H+  (cytosol)
   Genes: WP_004089406 or WP_004090108

516. o2 c+2.0n2ppn c→2.0h c+2.0no2 c+2.0acetone c (NPPDO__cytop), EC 1.13.11.32, 1.13.12.16
   2 n2ppn c 2-Nitropropane + o2 c O2 O2 => 2 h c H+ + 2 acetone c Acetone + 2 no2 c Nitrite  (cytosol)
   Genes: WP_011098203

517. h2o c+nmn c→pi c+rnam c (NMNHYD__cytop), EC 3.1.3.5
   nmn c NMN C11H14N2O8P + h2o c H2O H2O => pi c Phosphate + rnam c N Ribosylnicotinamide C11H15N2O5  (cytosol)
   Genes: WP_118853430

518. murein5p5p p→alaala p+murein5px3p p (MCTP1Bpp__cytop)
   murein5p5p p Two linked disacharide pentapeptide murein units (uncrosslinked, middle of chain) => alaala p D-Alanyl-D-alanine + murein5px3p p Two disacharide linked murein units, pentapeptide corsslinked tripeptide (A2pm->A2pm) (middle of chain)  (periplasm)
   Genes: WP_011097671 or WP_004087780

519. lipidX HP c+u2ga HP c→2.0h c+udp c+lipidA HP c (LPADSS_HP__cytop)
   lipidX HP c LipidX HP + u2ga HP c U2ga HP => 2 h c H+ + lipidA HP c LipidA HP + udp c UDP C9H11N2O12P2  (cytosol)
   Genes: WP_165804213

520. asp L c+h2o c+o2 c→h2o2 c+nh4 c+oaa c (ASPO1__cytop), EC 1.4.3.16, 1.4.3.2
   asp L c L-Aspartate + h2o c H2O H2O + o2 c O2 O2 => h2o2 c Hydrogen peroxide + oaa c Oxaloacetate + nh4 c Ammonium  (cytosol)
   Genes: WP_004088215 or WP_004087672

521. asn L c+atp c+trnaasn c→amp c+asntrna c+ppi c (ASNTRS__cytop), EC 6.1.1.22
   trnaasn c TRNA Asn C10H17O10PR2 + asn L c L-Asparagine + atp c ATP C10H12N5O13P3 => amp c AMP C10H12N5O7P + asntrna c L-Asparaginyl-tRNA(Asn) + ppi c Diphosphate  (cytosol)
   Genes: WP_011098220

522. atp c+ser L c+trnaser c→amp c+ppi c+sertrna c (SERTRS__cytop), EC 6.1.1.11
   trnaser c TRNA(Ser) + ser L c L-Serine + atp c ATP C10H12N5O13P3 => amp c AMP C10H12N5O7P + sertrna c L-Seryl-tRNA(Ser) + ppi c Diphosphate  (cytosol)
   Genes: WP_004083792

523. 2pglyc c+h2o c→glyclt c+pi c (PGLYCP__cytop), EC 3.1.3.18
   2pglyc c 2-Phosphoglycolate + h2o c H2O H2O => pi c Phosphate + glyclt c Glycolate C2H3O3  (cytosol)
   Genes: WP_012337703

524. glyclt c+o2 c→glx c+h2o2 c (GLYCTO1__cytop), EC 1.1.3.15
   glyclt c Glycolate C2H3O3 + o2 c O2 O2 => h2o2 c Hydrogen peroxide + glx c Glyoxylate  (cytosol)
   Genes: WP_004089314 or WP_004090534

525. atp c→adp c+pi c (ATPB__cytop)
   atp c ATP C10H12N5O13P3 => pi c Phosphate + adp c ADP C10H12N5O10P2  (cytosol)
   Genes: WP_014607501

526. thr L c→2obut c+nh4 c (THRD_L__cytop), EC 4.3.1.19
   thr L c L-Threonine => 2obut c 2-Oxobutanoate + nh4 c Ammonium  (cytosol)
   Genes: WP_004088203

527. amp c+h2o c→adn c+pi c (NTD7__cytop), EC 3.1.3.5
   amp c AMP C10H12N5O7P + h2o c H2O H2O => pi c Phosphate + adn c Adenosine  (cytosol)
   Genes: WP_118853430

528. damp c+h2o c→dad 2 c+pi c (NTD6__cytop), EC 3.1.3.5, 3.1.3.89
   damp c DAMP C10H12N5O6P + h2o c H2O H2O => pi c Phosphate + dad 2 c Deoxyadenosine  (cytosol)
   Genes: WP_118853430

529. h2o c+cysi L c→nh4 c+pyr c+thcys c (CYSLYSL__cytop), EC 4.4.1.8, 4.4.1.1
   cysi L c L Cystine C6H12N2O4S2 + h2o c H2O H2O => thcys c Thiocysteine + pyr c Pyruvate + nh4 c Ammonium  (cytosol)
   Genes: WP_042466345

530. atp c+thr L c+trnathr c→amp c+ppi c+thrtrna c (THRTRS__cytop), EC 6.1.1.3
   thr L c L-Threonine + atp c ATP C10H12N5O13P3 + trnathr c TRNA(Thr) => amp c AMP C10H12N5O7P + ppi c Diphosphate + thrtrna c L-Threonyl-tRNA(Thr)  (cytosol)
   Genes: WP_157998265

531. atp c+h2o c+selmeth c→pi c+ppi c+seasmet c (SELMETAT__cytop), EC 2.5.1.6
   atp c ATP C10H12N5O13P3 + h2o c H2O H2O + selmeth c Selenomethionine => pi c Phosphate + seasmet c Se-Adenosylselenomethionine + ppi c Diphosphate  (cytosol)
   Genes: WP_010892935

532. 2.0o2 c+2.03hanthrn c→2.0h2o2 c+cvn c (CTLSE__cytop)
   2 3hanthrn c 3 Hydroxyanthranilate C7H7NO3 + 2 o2 c O2 O2 => 2 h2o2 c Hydrogen peroxide + cvn c Cinnavalinante  (cytosol)
   Genes: WP_011097776

533. 6pgc c→2ddg6p c+h2o c (EDD__cytop), EC 4.2.1.12
   6pgc c 6-Phospho-D-gluconate => 2ddg6p c 2-Dehydro-3-deoxy-D-gluconate 6-phosphate + h2o c H2O H2O  (cytosol)
   Genes: WP_004089938 or WP_004084687

534. 2ddg6p c→g3p c+pyr c (EDA__cytop), EC 4.1.2.55, 4.1.2.14
   2ddg6p c 2-Dehydro-3-deoxy-D-gluconate 6-phosphate => g3p c Glyceraldehyde 3-phosphate + pyr c Pyruvate  (cytosol)
   Genes: WP_004087377

535. atp c+idp c⇌adp c+itp c (NDPK9__cytop), EC 2.7.4.6
   idp c IDP C10H11N4O11P2 + atp c ATP C10H12N5O13P3 <=> adp c ADP C10H12N5O10P2 + itp c ITP C10H11N4O14P3  (cytosol)
   Genes: WP_004089711

536. h2o c+itp c→h c+imp c+ppi c (NTPP9__cytop), EC 3.6.1.8, 3.6.1.9
   h2o c H2O H2O + itp c ITP C10H11N4O14P3 => h c H+ + imp c IMP C10H11N4O8P + ppi c Diphosphate  (cytosol)
   Genes: WP_011097995

537. asp L c+gtp c+imp c→dcamp c+gdp c+2.0h c+pi c (ADSS__cytop), EC 6.3.4.4
   imp c IMP C10H11N4O8P + asp L c L-Aspartate + gtp c GTP C10H12N5O14P3 => pi c Phosphate + gdp c GDP C10H12N5O11P2 + 2 h c H+ + dcamp c N6-(1,2-Dicarboxyethyl)-AMP  (cytosol)
   Genes: WP_004087920

538. h2o c+imp c→ins c+pi c (NTD11__cytop), EC 3.1.3.99, 3.1.3.5
   imp c IMP C10H11N4O8P + h2o c H2O H2O => pi c Phosphate + ins c Inosine  (cytosol)
   Genes: WP_118853430

539. 3hbutACP c⇌but2eACP c+h2o c (3HAD40_2__cytop)
   3hbutACP c (R)-3-Hydroxybutanoyl-[acyl-carrier protein] <=> but2eACP c But-2-enoyl-[acyl-carrier protein] + h2o c H2O H2O  (cytosol)
   Genes: WP_004090967

540. ser L c→nh4 c+pyr c (SERD_L__cytop), EC 4.3.1.15, 4.3.1.19, 4.3.1.17
   ser L c L-Serine => pyr c Pyruvate + nh4 c Ammonium  (cytosol)
   Genes: WP_004088203

541. h2o c+ncam c→nac c+nh4 c (NNAM__cytop), EC 3.5.1.19
   ncam c Nicotinamide + h2o c H2O H2O => nac c Nicotinate + nh4 c Ammonium  (cytosol)
   Genes: WP_011098169

542. 2oph c+0.5o2 c→2ohph c (OPHHX__cytop)
   2oph c 2-Octaprenylphenol + 0.5 o2 c O2 O2 => 2ohph c 2-Octaprenyl-6-hydroxyphenol  (cytosol)
   Genes: WP_011098109

543. atp c+leu L c+trnaleu c→amp c+leutrna c+ppi c (LEUTRS__cytop), EC 6.1.1.4
   leu L c L-Leucine + trnaleu c TRNA(Leu) + atp c ATP C10H12N5O13P3 => amp c AMP C10H12N5O7P + leutrna c L-Leucyl-tRNA(Leu) + ppi c Diphosphate  (cytosol)
   Genes: WP_004572807

544. man1p c⇌man6p c (PMANM__cytop), EC 5.4.2.8
   man1p c D-Mannose 1-phosphate <=> man6p c D-Mannose 6-phosphate  (cytosol)
   Genes: WP_049767183 or WP_004085832 or WP_004089215

545. h2o c+prbatp c→h c+ppi c+prbamp c (PRATPP__cytop), EC 3.6.1.31
   prbatp c 1-(5-Phosphoribosyl)-ATP + h2o c H2O H2O => h c H+ + prbamp c 1-(5-Phosphoribosyl)-AMP + ppi c Diphosphate  (cytosol)
   Genes: WP_011098232

546. h2o c+prbamp c→prfp c (PRAMPC__cytop), EC 3.5.4.19
   prbamp c 1-(5-Phosphoribosyl)-AMP + h2o c H2O H2O => prfp c 1-(5-Phosphoribosyl)-5-[(5-phosphoribosylamino)methylideneamino]imidazole-4-carboxamide  (cytosol)
   Genes: WP_011098232

547. prfp c⇌prlp c (PRMICI__cytop), EC 5.3.1.16
   prfp c 1-(5-Phosphoribosyl)-5-[(5-phosphoribosylamino)methylideneamino]imidazole-4-carboxamide <=> prlp c 5-[(5-phospho-1-deoxyribulos-1-ylamino)methylideneamino]-1-(5-phosphoribosyl)imidazole-4-carboxamide  (cytosol)
   Genes: WP_014607601

548. asp L c+o2 c→h c+h2o2 c+iasp c (ASPO6__cytop), EC 1.4.3.16
   asp L c L-Aspartate + o2 c O2 O2 => h2o2 c Hydrogen peroxide + h c H+ + iasp c Iminoaspartate  (cytosol)
   Genes: WP_004088215 or WP_004087672

549. h2o c+lgt S c→gthrd c+h c+lac D c (GLYOX__cytop), EC 3.1.2.6
   lgt S c (R)-S-Lactoylglutathione + h2o c H2O H2O => h c H+ + lac D c D-Lactate + gthrd c Reduced glutathione  (cytosol)
   Genes: WP_004088475

550. gtp c+3.0h2o c→for c+2.0h c+ppi c+25dhpp c (GTPCII__cytop)
   3 h2o c H2O H2O + gtp c GTP C10H12N5O14P3 => for c Formate + 2 h c H+ + ppi c Diphosphate + 25dhpp c 2 5 Diamino 6 hydroxy 4 5 phosphoribosylamino pyrimidine C9H14N5O8P  (cytosol)
   Genes: WP_012382757

551. tg160 c→12dgr160 c+0.015decacid c+0.048dodecacid c+0.003tetdecacid c+0.003pendecacid c+0.281hexadecacid c+0.192hexedecacid c+0.017hepadecacid c+0.016hepedecacid c+0.008octadecacid c+0.375octedecacid c+0.041bhdodec c (TRILIP__cytop)
   tg160 c Triacylglycerol => 0.281 hexadecacid c Hexadecanoic acid + 0.192 hexedecacid c Hexadecenoic acid + 0.003 tetdecacid c Tetradecanoic acid + 12dgr160 c 1,2-Diacyl-sn-glycerol (dihexadecanoyl, n-C16:0) + 0.015 decacid c Decanoic acid + 0.048 dodecacid c Dodecanoic acid + 0.003 pendecacid c Pentadecanoic acid + 0.017 hepadecacid c Heptadecanoic acid + 0.016 hepedecacid c Heptadecenoic acid + 0.008 octadecacid c Octadecanoic acid + 0.375 octedecacid c Octadecenoic acid + 0.041 bhdodec c Beta hydroxy dodecanoic acid  (cytosol)
   Genes: WP_004572836

552. 12dgr160 c+atp c→adp c+h c+pa160 c (DAGK160__cytop), EC 2.7.1.107
   12dgr160 c 1,2-Diacyl-sn-glycerol (dihexadecanoyl, n-C16:0) + atp c ATP C10H12N5O13P3 => adp c ADP C10H12N5O10P2 + h c H+ + pa160 c 1,2-dihexadecanoyl-sn-glycerol 3-phosphate  (cytosol)
   Genes: WP_004088180

553. 12dgr160 c→0.015decacid c+0.048dodecacid c+0.003tetdecacid c+0.003pendecacid c+0.281hexadecacid c+0.192hexedecacid c+0.017hepadecacid c+0.016hepedecacid c+0.008octadecacid c+0.375octedecacid c+0.041bhdodec c+ag160 c (DILIP__cytop)
   12dgr160 c 1,2-Diacyl-sn-glycerol (dihexadecanoyl, n-C16:0) => 0.281 hexadecacid c Hexadecanoic acid + 0.192 hexedecacid c Hexadecenoic acid + 0.003 tetdecacid c Tetradecanoic acid + ag160 c Acylglycerol + 0.015 decacid c Decanoic acid + 0.048 dodecacid c Dodecanoic acid + 0.003 pendecacid c Pentadecanoic acid + 0.017 hepadecacid c Heptadecanoic acid + 0.016 hepedecacid c Heptadecenoic acid + 0.008 octadecacid c Octadecanoic acid + 0.375 octedecacid c Octadecenoic acid + 0.041 bhdodec c Beta hydroxy dodecanoic acid  (cytosol)
   Genes: WP_004572836

554. atp c+fru c→adp c+f6p c+h c (HEX7__cytop), EC 2.7.1.1, 2.7.1.4
   fru c D-Fructose + atp c ATP C10H12N5O13P3 => adp c ADP C10H12N5O10P2 + h c H+ + f6p c D-Fructose 6-phosphate  (cytosol)
   Genes: WP_004083608

555. acser c+tsul c→ac c+scys L c (SLCYSS__cytop), EC 2.5.1.47
   acser c O-Acetyl-L-serine + tsul c Thiosulfate => ac c Acetate + scys L c S-Sulfo-L-cysteine  (cytosol)
   Genes: WP_004090730

556. h2o c+selcyst c→h c+nh4 c+pyr c+selhcys c (SELCYSTL__cytop), EC 4.4.1.8
   selcyst c Selenocystathionine + h2o c H2O H2O => selhcys c Selenohomocysteine + h c H+ + pyr c Pyruvate + nh4 c Ammonium  (cytosol)
   Genes: WP_042466345

557. anhm c+atp c+h2o c→acmum6p c+adp c+h c (ANHMK__cytop)
   anhm c 1,6-anhydrous-N-Acetylmuramate + atp c ATP C10H12N5O13P3 + h2o c H2O H2O => adp c ADP C10H12N5O10P2 + h c H+ + acmum6p c N-acetylmuramate 6-phosphate  (cytosol)
   Genes: WP_011097864

558. h2o c+chtbs c→2.0acgam c (AHEXASE3__cytop), EC 3.2.1.52
   chtbs c N,N'-diacetylchitobiose + h2o c H2O H2O => 2 acgam c N-Acetyl-D-glucosamine  (cytosol)
   Genes: WP_004088857

559. Largn c→co2 c+h2o c+phe L c (AROH__cytop), EC 4.2.1.91, 4.2.1.51
   Largn c L-Arogenate => co2 c CO2 CO2 + phe L c L-Phenylalanine + h2o c H2O H2O  (cytosol)
   Genes: WP_004090404

560. atp c+phe L c+trnaphe c→amp c+phetrna c+ppi c (PHETRS__cytop), EC 6.1.1.20
   trnaphe c TRNA(Phe) + phe L c L-Phenylalanine + atp c ATP C10H12N5O13P3 => amp c AMP C10H12N5O7P + phetrna c L-Phenylalanyl-tRNA(Phe) + ppi c Diphosphate  (cytosol)
   Genes: WP_011097819 and WP_004087907

561. 2oxoadp c+lpam c→co2 c+S gtrdhdlp c (OGDE1__cytop)
   2oxoadp c 2 Oxoadipate C6H6O5 + lpam_c_Lipoamide C8H15NOS2 => co2 c CO2 CO2 + S gtrdhdlp c S-Glutaryldihydrolipoamide  (cytosol)
   Genes: WP_004088818

562. lipidX2 c+u23ga2 c→h c+udp c+lipidAds2 c (LPADSS2__cytop)
   lipidX2 c 2,3-Bis(3-hydroxyhexadecanoyl)-beta-D-glucosaminyl 1-phosphate + u23ga2 c UDP-2,3-bis(3-hydroxyhexadecanoyl)glucosamine => h c H+ + udp c UDP C9H11N2O12P2 + lipidAds2 c Lipid A Disaccharide (cyanobacterial)  (cytosol)
   Genes: WP_165804213

563. dhor S c+q8 c→orot c+q8h2 c (DHORD2__cytop)
   dhor S c (S)-Dihydroorotate + q8 c Ubiquinone-8 => q8h2 c Ubiquinol-8 + orot c Orotate C5H3N2O4  (cytosol)
   Genes: WP_004084759

564. h2o c+4.0ppbng c→hmbil c+4.0nh4 c (HMBS__cytop), EC 4.3.1.8, 2.5.1.61
   4 ppbng c Porphobilinogen + h2o c H2O H2O => hmbil c Hydroxymethylbilane + 4 nh4 c Ammonium  (cytosol)
   Genes: WP_011097580